R GROUP SYNTHESIS in an organism or community that the file does not name
Subsystem of reduced_model_ZeLa_P6_Bio144 (LewisLabUCSD/iCHO3K), a genome-scale metabolic model of an organism or community that the file does not name. It holds 3 reactions.

1. R group artificial flux
   tetradecanoyl-coa (n-c14:0coa) [cytosol] → 0.125 CoA [mitochondrion] + 0.875 R group 1 Coenzyme A [cytosol]

2. R group artificial flux
   0.25 CoA [mitochondrion] + 2 H+ [mitochondrion] + 2 NADPH [mitochondrion] + 2 FADH2 [mitochondrion] + c20:4-coa [cytosol] → 2 NADP+ [mitochondrion] + 2 FAD [mitochondrion] + 1.25 r group 2 coenzyme a [cytosol]

3. R group to palmitate conversion
   rtotal3coa c ⇌ palmitoyl-coa (n-c16:0coa)  (mitochondrion)